Phenylalanine metabolism in Ligilactobacillus salivarius
Subsystem of Lactobacillus salivarius ACS-116-V-Col5a (Tjmoutinho/Lactobacillus), a genome-scale metabolic model of Ligilactobacillus salivarius. It holds 4 reactions and 4 genes.
The model file names no subsystems; reactions are grouped by the subsystem or pathway that their identifiers have in BiGG, VMH, KEGG or MetaCyc, so a group may be only a fragment of its pathway.

1. 2-phenylacetamide amidohydrolase (rxn01843_c), EC 3.5.1.4
   H2O + H+ + 2-Phenylacetamide <=> NH3 + PACT  (cytosol)
   Genes: 768728_._4_._peg_._1250

2. acetaldehyde:NAD+ oxidoreductase (CoA-acetylating) (rxn00171_c), EC 1.2.1.10
   NAD + CoA + Acetaldehyde <=> NADH + Acetyl-CoA + H+  (cytosol)
   Genes: 768728_._4_._peg_._854

3. (S)-3-hydroxyacyl-CoA:NAD+ oxidoreductase (rxn04750_c), EC 1.1.1.157, 1.1.1.35
   NAD + 4 H+ + (3S)-3-Hydroxyadipyl-CoA <=> NADH + 3-Oxoadipyl-CoA  (cytosol)
   Genes: 768728_._4_._peg_._548 or 768728_._4_._peg_._548

4. L-Phenylalanine:2-oxoglutarate aminotransferase (rxn00493_c), EC 2.6.1.1, 2.6.1.5, 2.6.1.57
   2-Oxoglutarate + L-Phenylalanine <=> L-Glutamate + Phenylpyruvate  (cytosol)
   Genes: 768728_._4_._peg_._1849